One subsystem of 46506.2062 (emmamglass/Bacterial_Pathogens_GENRE_Database), a genome-scale metabolic model of Bacteroides stercoris: 6 reactions and 1 gene.
The model file names no subsystems; reactions are grouped by the subsystem or pathway that their identifiers have in BiGG, VMH, KEGG or MetaCyc, so a group may be only a fragment of its pathway.
The model names genes by KEGG entries, such as bun:Bun01g_17780. These are probably homologs, not this organism's own genes.

1. 2-(2'-methylthio)ethylmalate hydroxymutase, EC 5.4.4.-
   2-(2'-Methylthio)ethylmalate <-> 3-(2'-Methylthio)ethylmalate  (cytosol)
   Genes: bun:Bun01g_17780

2. 2-(3'-methylthio)heptylmalate hydroxymutase, EC 5.4.4.-
   2-(7'-Methylthio)heptylmalate <-> 3-(7'-Methylthio)heptylmalate  (cytosol)
   Genes: bun:Bun01g_17780

3. 2-(3'-methylthio)butylmalate hydroxymutase, EC 5.4.4.-
   2-(4'-Methylthio)butylmalate <-> 3-(4'-Methylthio)butylmalate  (cytosol)
   Genes: bun:Bun01g_17780

4. 2-(3'-methylthio)pentylmalate hydroxymutase, EC 5.4.4.-
   2-(5'-Methylthio)pentylmalate <-> 3-(5'-Methylthio)pentylmalate  (cytosol)
   Genes: bun:Bun01g_17780

5. 2-(3'-methylthio)hexylmalate hydroxymutase, EC 5.4.4.-
   2-(6'-Methylthio)hexylmalate <-> 3-(6'-Methylthio)hexylmalate  (cytosol)
   Genes: bun:Bun01g_17780

6. 2-(3'-methylthio)propylmalate hydroxymutase, EC 5.4.4.-
   2-(3'-Methylthio)propylmalate <-> 3-(3'-Methylthio)propylmalate  (cytosol)
   Genes: bun:Bun01g_17780

Subsystem: Glucosinolate biosynthesis